# Cardiolipin Biosynthesis CL(i-13:0/14:0/a-15:0/19:0) (SMP0677268)

Organism: Rattus norvegicus
Category: Metabolite Pathway / Metabolic
Propagated by homology from SMP0231448

## Summary
Cardiolipin (CL) is an important component of the inner mitochondrial membrane where it constitutes about 20% of the total lipid composition. It is essential for the optimal function of numerous enzymes that are involved in mitochondrial energy metabolism (Wikipedia). Cardiolipin biosynthesis occurs mainly in the mitochondria, but there also exists an alternative synthesis route for CDP-diacylglycerol that takes place in the endoplasmic reticulum. This second route may supplement this pathway. All membrane-localized enzymes are coloured dark green in the image. First, dihydroxyacetone phosphate (or glycerone phosphate) from glycolysis is used by the cytosolic enzyme glycerol-3-phosphate dehydrogenase [NAD(+)] to synthesize sn-glycerol 3-phosphate. Second, the mitochondrial outer membrane enzyme glycerol-3-phosphate acyltransferase esterifies an acyl-group to the sn-1 position of sn-glycerol 3-phosphate to form 1-acyl-sn-glycerol 3-phosphate (lysophosphatidic acid or LPA). Third, the enzyme 1-acyl-sn-glycerol-3-phosphate acyltransferase converts LPA into phosphatidic acid (PA or 1,2-diacyl-sn-glycerol 3-phosphate) by esterifying an acyl-group to the sn-2 position of the glycerol backbone. PA is then transferred to the inner mitochondrial membrane to continue cardiolipin synthesis. Fourth, magnesium-dependent phosphatidate cytidylyltransferase catalyzes the conversion of PA into CDP-diacylglycerol. Fifth, CDP-diacylglycerol--glycerol-3-phosphate 3-phosphatidyltransferase synthesizes phosphatidylglycerophosphate (PGP). Sixth, phosphatidylglycerophosphatase and protein-tyrosine phosphatase dephosphorylates PGP to form phosphatidylglycerol (PG). Last, cardiolipin synthase catalyzes the synthesis of cardiolipin by transferring a phosphatidyl group from a second CDP-diacylglycerol to PG. It requires a divalent metal cation cofactor.

## References
PMID 15057822, PMID 22673903, PMID 15489334, PMID 15632090